A KEGG organism pathway
Organism: Stutzerimonas stutzeri DSM 10701 (Prokaryotes > Bacteria > other Gammaproteobacteria > Stutzerimonas)
Derived from the reference map by orthology, which does not show that the pathway is active here.

Reactions
* 3-Oxo-OPC8-CoA => OPC6-CoA. OPC6-CoA + Acetyl-CoA <=> CoA + 3-Oxo-OPC8-CoA (R07891, EC 2.3.1.16). Catalysed by acetyl-CoA acyltransferase: PSJM300_06545, fadA (PSJM300_06760).
* 3-Oxo-OPC6-CoA => OPC4-CoA. OPC4-CoA + Acetyl-CoA <=> CoA + 3-Oxo-OPC6-CoA (R07895, EC 2.3.1.16). Catalysed by acetyl-CoA acyltransferase: PSJM300_06545, fadA.
* 3-Oxo-OPC4-CoA => (+)-7-Isojasmonic acid CoA. (+)-7-Isojasmonic acid CoA + Acetyl-CoA <=> CoA + 3-Oxo-OPC4-CoA (R07899, EC 2.3.1.16). Catalysed by acetyl-CoA acyltransferase: PSJM300_06545, fadA.

Name of this pathway: alpha-Linolenic acid metabolism - Stutzerimonas stutzeri DSM 10701
KEGG pathway psj00592
Class: Metabolism > Lipid metabolism
